# De Novo Triacylglycerol Biosynthesis TG(22:1(13Z)/22:1(13Z)/24:0) (SMP0077037, PW078053)

Organism: Bos taurus
Category: Metabolic

## Reactions
1. NADH + Dihydroxyacetone phosphate + Hydrogen Ion => NAD + Glycerol 3-phosphate; catalysed by Glycerol-3-phosphate dehydrogenase [NAD(+)], cytoplasmic (GPD1)
2. Glycerol 3-phosphate + Erucoyl-CoA => Coenzyme A + LPA(22:1(13Z)/0:0); catalysed by Dihydroxyacetone phosphate acyltransferase (GNPAT)
3. Transport: LPA(22:1(13Z)/0:0) [Mitochondrial Outer Membrane] => LPA(22:1(13Z)/0:0) [Endoplasmic Reticulum Membrane]
4. LPA(22:1(13Z)/0:0) + Erucoyl-CoA => Coenzyme A + PA(22:1(13Z)/22:1(13Z)); catalysed by 1-acyl-sn-glycerol-3-phosphate acyltransferase alpha (AGPAT1)
5. Water + PA(22:1(13Z)/22:1(13Z)) => DG(22:1(13Z)/22:1(13Z)/0:0) + Phosphate; catalysed by Lipin 1 (LPIN1)
6. Tetracosanoyl-CoA + DG(22:1(13Z)/22:1(13Z)/0:0) => Coenzyme A + TG(22:1(13Z)/22:1(13Z)/24:0); catalysed by Diacylglycerol O-acyltransferase 1 (DGAT1)

## Linked pathways
Glycolysis via Dihydroxyacetone phosphate

## Proteins
Glycerol-3-phosphate dehydrogenase [NAD(+)], cytoplasmic (GPD1, Q5EA88); Dihydroxyacetone phosphate acyltransferase (GNPAT, A4IF87); Lipin 1 (LPIN1, E1BPE8); Diacylglycerol O-acyltransferase 1 (DGAT1, Q8MK44); 1-acyl-sn-glycerol-3-phosphate acyltransferase alpha (AGPAT1, Q95JH2)

## Metabolites
Coenzyme A; DG(22:1(13Z)/22:1(13Z)/0:0); Dihydroxyacetone phosphate; Erucoyl-CoA; Glycerol 3-phosphate; Hydrogen Ion; LPA(22:1(13Z)/0:0); NAD; NADH; PA(22:1(13Z)/22:1(13Z)); Phosphate; TG(22:1(13Z)/22:1(13Z)/24:0); Tetracosanoyl-CoA; Water

## Description
A triglyceride (TG, triacylglycerol, TAG, or triacylglyceride) is an ester derived from glycerol and three fatty acids. Triglycerides are the main constituents of body fat in humans and other animals, as well as vegetable fat. They are also present in the blood to enable the bidirectional transference of adipose fat and blood glucose from the liver, and are a major component of human skin oils (Wikipedia). De novo biosynthesis of triglycerides is also known as the phosphatidic acid pathway, and it is mainly associated with the liver and adipose tissue. All membrane-localized enzymes are coloured dark green in the image. First, dihydroxyacetone phosphate (or glycerone phosphate) from glycolysis is used by the cytosolic enzyme glycerol-3-phosphate dehydrogenase [NAD(+)] to synthesize sn-glycerol 3-phosphate. Second, the mitochondrial outer membrane enzyme glycerol-3-phosphate acyltransferase esterifies an acyl-group to the sn-1 position of sn-glycerol 3-phosphate to form 1-acyl-sn-glycerol 3-phosphate (lysophosphatidic acid or LPA). The next three steps are localized to the endoplasmic reticulum membrane. The enzyme 1-acyl-sn-glycerol-3-phosphate acyltransferase converts LPA into phosphatidic acid (1,2-diacyl-sn-glycerol 3-phosphate) by esterifying an acyl-group to the sn-2 position of the glycerol backbone. Next, magnesium-dependent phosphatidate phosphatase catalyzes the conversion of phosphatidic acid into diacylglycerol. Last, the enzyme diacylglycerol O-acyltransferase synthesizes triacylglycerol from diacylglycerol and a fatty acyl-CoA.